SRR9205562.asm1 (Gibbons-Lab/2021_microbiome_course_data): Transport, Outer Membrane
Organism: an organism or community that the file does not name
45 reactions and 7 genes.
The model file names no subsystems; reactions are grouped by the subsystem or pathway that their identifiers have in BiGG, VMH, KEGG or MetaCyc, so a group may be only a fragment of its pathway.

- 1,4-alpha-D-glucan [extracellular space] -> 1,4-alpha-D-glucan [periplasm]. 1,4-alpha-D-glucan transport via diffusion (extracellular to periplasm) irreversible (EC 2.4.1.161), no gene assigned.
- 2,5-diketo-D-gluconate [extracellular space] <-> 2,5-diketo-D-gluconate [periplasm]. 2 5 diketo D gluconate transport via diffusion  extracellular to periplasm, no gene assigned.
- 2-Dehydro-D-gluconate [extracellular space] <-> 2-Dehydro-D-gluconate [periplasm]. Ketogluconate transport via diffusion  extracellular to periplasm, no gene assigned.
- 3-Methylbutanoic acid [extracellular space] <-> 3-Methylbutanoic acid [periplasm]. 3-methylbutanoic acid transport via diffusion (extracellular to periplasm), no gene assigned.
- 4 Oxopentanoate [extracellular space] <-> 4 Oxopentanoate [periplasm]. 4 Oxopentanoate transport via diffusion, no gene assigned.
- Ampicillin [extracellular space] <-> Ampicillin [periplasm]. Ampicilin transport  extracellular, no gene assigned.
- L-Carnosine [extracellular space] <-> L-Carnosine [periplasm]. L Carnosine transport via diffusion  extracellular to periplasm, no gene assigned.
- Chloramphenicol [periplasm] + H+ [periplasm] -> Chloramphenicol [extracellular space] + H+ [cytosol]. Chloramphenicol transport via TolC system, encoded by k141_113_74 or (k141_58_12 and k141_75_29) or (k141_31_26 and k141_58_12 and k141_75_29).
- Carbon monoxide [extracellular space] <-> Carbon monoxide [periplasm]. Co transport via diffusion (extracellular to periplasm), spontaneous (no gene).
- Doxorubicin [periplasm] + H+ [periplasm] -> Doxorubicin [extracellular space] + H+ [cytosol]. Doxorubicin transport via TolC system, encoded by k141_58_12 and k141_75_29.
- Fe(III)dicitrate [extracellular space] + H+ [periplasm] -> Fe(III)dicitrate [periplasm] + H+ [cytosol]. Ferric-dicitrate transport via ton system (extracellular), encoded by k141_87_47.
- Fe-enterobactin [extracellular space] + H+ [periplasm] -> Fe-enterobactin [periplasm] + H+ [cytosol]. Fe-enterobactin transport via ton system (extracellular), encoded by k141_87_57.
- Fusidic acid [periplasm] + H+ [periplasm] -> Fusidic acid [extracellular space] + H+ [cytosol]. Fusidic acid transport via TolC system, encoded by k141_58_12 and k141_75_29.
- Glutarate [extracellular space] <-> Glutarate [periplasm]. Glutarate transport via diffusion  extracellular to periplasm, no gene assigned.
- Bicarbonate [extracellular space] <-> Bicarbonate [periplasm]. Bicarbonate transport via diffusion (extracellular to periplasm), no gene assigned.
- Heptanoate [extracellular space] -> Heptanoate [periplasm]. Heptanoate transport via diffusion  extracellular to periplasm, no gene assigned.
- Maltohexaose [extracellular space] -> Maltohexaose [periplasm]. Maltohexaose transport via diffusion (extracellular to periplasm) irreversible, no gene assigned.
- Maltose [extracellular space] -> Maltose [periplasm]. MaltoseMaltotriose transport via diffusion (extracellular to periplasm) irreversible, no gene assigned.
- 1-O-methyl-Beta-D-glucuronate [extracellular space] <-> 1-O-methyl-Beta-D-glucuronate [periplasm]. 1-O-methyl-Beta-D-glucuronate via diffusion (extracellular), no gene assigned.
- M-Xylene [extracellular space] <-> M-Xylene [periplasm]. M xylene  outer membrane porin transport, no gene assigned.
- Nitrogen [extracellular space] <-> Nitrogen [periplasm]. Nitrogen exchange, diffusion (extra-organism to periplasm), no gene assigned.
- 10 Phenyldecanoic acid [extracellular space] -> 10 Phenyldecanoic acid [periplasm]. 1  Phenyldecanoic acid transport via diffusion  extracellular to periplasm, no gene assigned.
- 7 Phenylheptanoic acid [extracellular space] -> 7 Phenylheptanoic acid [periplasm]. 7 Phenylheptanoic acid transport via diffusion  extracellular to periplasm, no gene assigned.
- 6 Phenylhexanoic acid [extracellular space] -> 6 Phenylhexanoic acid [periplasm]. 6 Phenylhexanoic transport via diffusion  extracellular to periplasm, no gene assigned.
- 9 Phenylnonanoic acid [extracellular space] -> 9 Phenylnonanoic acid [periplasm]. 9 Phenylnonanoic acid transport via diffusion  extracellular to periplasm, no gene assigned.
- 8 Phenyloctanoic acid [extracellular space] -> 8 Phenyloctanoic acid [periplasm]. 8 Phenyloctanoic acid transport via diffusion  extracellular to periplasm, no gene assigned.
- 5 phenylvaleric acid [extracellular space] -> 5 phenylvaleric acid [periplasm]. 5 Phenylvaleric acid transport via diffusion  extracellular to periplasm, no gene assigned.
- Pentanoate [extracellular space] <-> Pentanoate [periplasm]. Pentanoate transport via diffusion (extracellular to periplasm), no gene assigned.
- P-methyltoluene [extracellular space] <-> P-methyltoluene [periplasm]. P xylene  outer membrane porin transport, no gene assigned.
- 3 hydroxyheptanoic acid [periplasm] <-> 3 hydroxyheptanoic acid [extracellular space]. R 3 Hydroxy acid transport diffusion C70  extracellular to periplasm, no gene assigned.
- 3 Hydroxy 10 phenyldecanoic acid [periplasm] <-> 3 Hydroxy 10 phenyldecanoic acid [extracellular space]. R 3 Hydroxyphenyl acid transport diffusion C100  extracellularperiplasm, no gene assigned.
- 3 Hydroxy 5 phenylpentanoic acic [periplasm] <-> 3 Hydroxy 5 phenylpentanoic acic [extracellular space]. R 3 Hydroxyphenyl acid transport diffusion C50  extracellularperiplasm, no gene assigned.
- 3 Hydroxy 6 phenylhexanoic acid [periplasm] <-> 3 Hydroxy 6 phenylhexanoic acid [extracellular space]. R 3 Hydroxyphenyl acid transport diffusion C60  extracellularperiplasm, no gene assigned.
- 3 Hydroxy 7 phenylheptanoic acid [periplasm] <-> 3 Hydroxy 7 phenylheptanoic acid [extracellular space]. R 3 Hydroxyphenyl acid transport diffusion C70  extracellularperiplasm, no gene assigned.
- 3 Hydroxy 8 phenyloctanoic acid [periplasm] <-> 3 Hydroxy 8 phenyloctanoic acid [extracellular space]. R 3 Hydroxyphenyl acid transport diffusion C80  extracellularperiplasm, no gene assigned.
- 3 Hydroxy 9 phenylnonanoic acid [periplasm] <-> 3 Hydroxy 9 phenylnonanoic acid [extracellular space]. R 3 Hydroxyphenyl acid transport diffusion C90  extracellularperiplasm, no gene assigned.
- H+ [periplasm] + Salmochelin-S4-Fe-III [extracellular space] -> H+ [cytosol] + Salmochelin-S4-Fe-III [periplasm]. Salmochelin S4 Fe III transport via ton system extracellular, encoded by k141_87_47.
- H+ [periplasm] + Siroheme [extracellular space] -> H+ [cytosol] + Siroheme [periplasm]. Siroheme ton dependend transport system  extracellular to periplasm, encoded by k141_94_42.
- 2 4 6 Trinitrotoluene [extracellular space] -> 2 4 6 Trinitrotoluene [periplasm]. Trinitrotoluene transport via diffusion  extracellular to periplasm  irreversible, no gene assigned.
- Toluene [extracellular space] <-> Toluene [periplasm]. Toluene  outer membrane porin transport, no gene assigned.
- H+ [periplasm] + Tetracycline [periplasm] -> H+ [cytosol] + Tetracycline [extracellular space]. Tetracycline transport via TolC system, encoded by k141_113_74 or (k141_58_12 and k141_75_29) or (k141_31_26 and k141_58_12 and k141_75_29).
- Novobiocin [extracellular space] <-> Novobiocin [periplasm]. Novobiocin transport via diffusion (extracellular to periplasm), spontaneous (no gene).
- H+ [periplasm] + Novobiocin [periplasm] -> H+ [cytosol] + Novobiocin [extracellular space]. Novobiocin transport via TolC system, encoded by k141_58_12 and k141_75_29.
- Protoheme [periplasm] -> Protoheme [extracellular space]. Protoheme transport irreversible out via diffusion (periplasm to extracellular), no gene assigned.
- H+ [periplasm] + Protoheme [extracellular space] -> H+ [cytosol] + Protoheme [periplasm]. Heme ton dependend transport system  extracellular to periplasm, encoded by k141_94_42.

Genes: k141_113_74, k141_58_12, k141_75_29, k141_31_26, k141_87_47, k141_87_57, k141_94_42